A KEGG organism pathway
Organism: Porphyromonas asaccharolytica (Prokaryotes > Bacteria > Bacteroidota > Porphyromonas)
Derived from the reference map by orthology, which does not show that the pathway is active here.

## Reaction sequence 1 (genes listed for only part of it)
1) Pyruvate + Thiamin diphosphate => 2-(alpha-Hydroxyethyl)thiamine diphosphate. Reaction R00014. No gene is listed for this step.
2) 2-(alpha-Hydroxyethyl)thiamine diphosphate + Enzyme N6-(lipoyl)lysine => [Dihydrolipoyllysine-residue acetyltransferase] S-acetyldihydrolipoyllysine + Thiamin diphosphate. Reaction R03270. No gene is listed for this step.
3) [Dihydrolipoyllysine-residue acetyltransferase] S-acetyldihydrolipoyllysine => Acetyl-CoA + Enzyme N6-(dihydrolipoyl)lysine. Reaction R02569. No gene is listed for this step.
Alternative to steps 1-3: Pyruvate => Acetyl-CoA. Pyruvate + CoA + NAD+ <=> Acetyl-CoA + CO2 + NADH + H+ (R00209, EC 1.2.1.104). Catalysed by dihydrolipoyl dehydrogenase: Poras_1362. Alternatively: 2 Reduced ferredoxin + Acetyl-CoA + CO2 + 2 H+ <=> 2 Oxidized ferredoxin + Pyruvate + CoA (R01196, EC 1.2.7.1, 1.2.7.11). Catalysed by 2-oxoglutarate/2-oxoacid ferredoxin oxidoreductase subunit alpha: Poras_0513, Poras_1318; 2-oxoglutarate/2-oxoacid ferredoxin oxidoreductase subunit beta: Poras_0514, Poras_1317; pyruvate-ferredoxin/flavodoxin oxidoreductase: Poras_0869. Alternatively: Pyruvate + CoA + Oxidized flavodoxin <=> Acetyl-CoA + CO2 + Reduced flavodoxin (R10866, EC 1.2.8.1). Catalysed by pyruvate-ferredoxin/flavodoxin oxidoreductase: Poras_0869.
4) Enzyme N6-(dihydrolipoyl)lysine => Enzyme N6-(lipoyl)lysine. Enzyme N6-(dihydrolipoyl)lysine + NAD+ <=> Enzyme N6-(lipoyl)lysine + NADH + H+ (R07618, EC 1.8.1.4). Catalysed by dihydrolipoyl dehydrogenase: Poras_1362.

## Further reactions
3-Methyl-2-oxobutanoic acid <=> L-Valine. L-Valine + 2-Oxoglutarate <=> 3-Methyl-2-oxobutanoic acid + L-Glutamate (R01214, EC 2.6.1.42). Catalysed by branched-chain amino acid aminotransferase: Poras_0417.
(S)-3-Methyl-2-oxopentanoic acid <=> L-Isoleucine. L-Isoleucine + 2-Oxoglutarate <=> (S)-3-Methyl-2-oxopentanoic acid + L-Glutamate (R02199, EC 2.6.1.42). Catalysed by branched-chain amino acid aminotransferase: Poras_0417.
L-Aspartate => 4-Phospho-L-aspartate. ATP + L-Aspartate <=> ADP + 4-Phospho-L-aspartate (R00480, EC 2.7.2.4). Catalysed by aspartate kinase: Poras_0985.
4-Phospho-L-aspartate => L-Aspartate 4-semialdehyde. L-Aspartate 4-semialdehyde + Orthophosphate + NADP+ <=> 4-Phospho-L-aspartate + NADPH + H+ (R02291, EC 1.2.1.11). Catalysed by aspartate-semialdehyde dehydrogenase: Poras_1230.
2-Oxoglutarate => Succinyl-CoA. 2 Reduced ferredoxin + Succinyl-CoA + CO2 + 2 H+ <=> 2 Oxidized ferredoxin + 2-Oxoglutarate + CoA (R01197, EC 1.2.7.11, 1.2.7.3). Catalysed by 2-oxoglutarate/2-oxoacid ferredoxin oxidoreductase subunit alpha: Poras_0513, Poras_1318; 2-oxoglutarate/2-oxoacid ferredoxin oxidoreductase subunit beta: Poras_0514, Poras_1317; 2-oxoglutarate ferredoxin oxidoreductase subunit delta: Poras_1319; 2-oxoglutarate ferredoxin oxidoreductase subunit gamma: Poras_1316.
2-Oxoglutarate => Succinyl-CoA. 2-Oxoglutarate + CoA + NAD+ <=> Succinyl-CoA + CO2 + NADH + H+ (R08549, EC 1.2.1.105). Catalysed by dihydrolipoyl dehydrogenase: Poras_1362.
2-Oxoadipate => Glutaryl-CoA. 2-Oxoadipate + CoA + NAD+ <=> Glutaryl-CoA + CO2 + NADH + H+ (R01933, EC 1.2.1.-). Catalysed by dihydrolipoyl dehydrogenase: Poras_1362.
3-Methyl-2-oxobutanoic acid => 2-Methylpropanoyl-CoA. 3-Methyl-2-oxobutanoic acid + CoA + NAD+ <=> 2-Methylpropanoyl-CoA + CO2 + NADH + H+ (R01210, EC 1.2.1.25). Catalysed by dihydrolipoyl dehydrogenase: Poras_1362.
2-Oxobutanoate <=> (S)-2-Aminobutanoate. (S)-2-Aminobutanoate + 2-Oxoglutarate <=> 2-Oxobutanoate + L-Glutamate (R10991, EC 2.6.1.42). Catalysed by branched-chain amino acid aminotransferase: Poras_0417.
(S)-3-Methyl-2-oxopentanoic acid => (S)-2-Methylbutanoyl-CoA. (S)-3-Methyl-2-oxopentanoic acid + CoA + NAD+ <=> (S)-2-Methylbutanoyl-CoA + CO2 + NADH + H+ (R03171, EC 1.2.1.25). Catalysed by dihydrolipoyl dehydrogenase: Poras_1362.
4-Methyl-2-oxopentanoate <=> L-Leucine. L-Leucine + 2-Oxoglutarate <=> 4-Methyl-2-oxopentanoate + L-Glutamate (R01090, EC 2.6.1.42). Catalysed by branched-chain amino acid aminotransferase: Poras_0417.
4-Methyl-2-oxopentanoate => 3-Methylbutanoyl-CoA. 4-Methyl-2-oxopentanoate + CoA + NAD+ <=> 3-Methylbutanoyl-CoA + CO2 + NADH + H+ (R01651, EC 1.2.1.25). Catalysed by dihydrolipoyl dehydrogenase: Poras_1362.
Links 2-Oxo-5-methylthiopentanoic acid and Homomethionine. 2-Oxo-5-methylthiopentanoic acid + L-Amino acid <=> Homomethionine + 2-Oxo acid (R08622, EC 2.6.1.-). Catalysed by branched-chain amino acid aminotransferase: Poras_0417.
Links 2-Oxo-6-methylthiohexanoic acid and Dihomomethionine. 2-Oxo-6-methylthiohexanoic acid + L-Amino acid <=> Dihomomethionine + 2-Oxo acid (R08626, EC 2.6.1.-). Catalysed by branched-chain amino acid aminotransferase: Poras_0417.

The pathway described above: 2-Oxocarboxylic acid metabolism - Porphyromonas asaccharolytica
KEGG pathway pah01210
Class: Pathway map

## Modules complete in this genome
Pyruvate oxidation, pyruvate => acetyl-CoA (M00307)
